A KEGG organism pathway
Organism: Pseudomonas putida DLL-E4 (Prokaryotes > Bacteria > other Gammaproteobacteria > Pseudomonas)
The steps and any description are KEGG's general ones. This genome's genes are matched to them by orthology.

Genes:
DW66_4606: ribonuclease III [K03685; EC 3.1.26.3]
DW66_5135: oligoribonuclease [K13288; EC 3.1.-.-]
DW66_3266: hypothetical protein [K07178; EC 2.7.11.1]

The pathway described above: Ribosome biogenesis in eukaryotes - Pseudomonas putida DLL-E4
KEGG pathway ppud03008
Class: Genetic Information Processing > Translation
